beta-Alanine metabolism in Bacillus thuringiensis HD-771
Subsystem of Path2Models BMID000000142203, a genome-scale metabolic model of Bacillus thuringiensis HD-771. It holds 7 reactions and 6 genes.
The model assigns no subsystems; reactions are grouped by the KEGG pathway of their KEGG reaction, so a group may be only a fragment of its pathway. Arrows are two-way because the pipeline did not curate directions.

reaction | equation | compartment | EC | gene rule | PMID
S-adenosylmethioninamine:spermidine 3-aminopropyltransferase | H(+) + 5'-S-methyl-5'-thioadenosine + spermine(4+) ⇌ spermidine(3+) + S-adenosylmethioninaminium | intracellular | 2.5.1.16, 2.5.1.22 | BTG_21535 or BTG_22340 | -
(R)-Pantoate:beta-alanine ligase (AMP-forming) | H(+) + diphosphate(3-) + AMP + (R)-pantothenate ⇌ beta-alanine zwitterion + ATP + (R)-pantoate | intracellular | 6.3.2.1 | BTG_13040 | -
beta-alanine:2-oxoglutarate aminotransferase | 3-oxopropanoate + L-glutamate ⇌ beta-alanine zwitterion + 2-oxoglutarate | intracellular | 2.6.1.19, 2.6.1.55 | BTG_19320 | -
L-aspartate 1-carboxy-lyase (beta-alanine-forming) | H(+) + L-aspartate(1-) ⇌ CO(2) + beta-alanine zwitterion | intracellular | 4.1.1.11, 4.1.1.15 | BTG_13035 | -
L-Alanine:3-oxopropanoate aminotransferase | 3-oxopropanoate + L-alanine zwitterion ⇌ beta-alanine zwitterion + pyruvate | intracellular | 2.6.1.18 | BTG_19320 | -
3-Oxopropanoate:NAD+ oxidoreductase (decarboxylating, CoA-acetylating) | CoA + 3-oxopropanoate + NAD(+) ⇌ NADH(2-) + CO(2) + acetyl-CoA(4-) | intracellular | 1.2.1.-, 1.2.1.18, 1.2.1.27 | BTG_08375 | -
3-Oxopropanoate:NADP+ oxidoreductase (decarboxylating, CoA-acetylating) | CO(2) + acetyl-CoA(4-) + NADPH ⇌ CoA + 3-oxopropanoate + NADP(+) | intracellular | 1.2.1.-, 1.2.1.18 | BTG_08375 | -

Genes: BTG_21535, BTG_22340, BTG_08375, BTG_19320, BTG_13040, BTG_13035